One subsystem of Path2Models BMID000000142269, a genome-scale metabolic model of Serratia marcescens WW4: 1 reaction and 4 genes.
The model assigns no subsystems; reactions are grouped by the KEGG pathway of their KEGG reaction, so a group may be only a fragment of its pathway. Arrows are two-way because the pipeline did not curate directions.

reaction | equation | compartment | EC | gene rule | PMID
Acetyl-CoA:carbon-dioxide ligase (ADP-forming) | H(+) + malonyl-CoA(5-) + ADP + phosphate ⇌ acetyl-CoA(4-) + ATP + bicarbonate | intracellular | 6.4.1.2 | SMWW4_v1c34470 or SMWW4_v1c38930 or SMWW4_v1c43790 or SMWW4_v1c43800 | -

Genes: SMWW4_v1c34470, SMWW4_v1c38930, SMWW4_v1c43790, SMWW4_v1c43800

Subsystem: Aflatoxin biosynthesis